AGORA2 Bacteroides xylanisolvens SD CC 1b: Glycerophospholipid metabolism
Organism: Bacteroides xylanisolvens SD CC 1b
110 reactions and 28 genes.

1. 1-tetradecanoyl-sn-glycerol 3-phosphate O-acyltransferase (n-C12:0), EC 2.3.1.51
   1-acyl-sn-glycerol 3-phosphate(2-) + Dodecanoyl-ACP (n-C12:0ACP) -> acyl carrier protein + 1,2-didodecanoyl-sn-glycerol 3-phosphate  (cytosol)
   Genes: 702447.3.peg.1476 or 702447.3.peg.371

2. 2-methylbutanoyl-CoA[acyl-carrier-protein] transferase, EC 2.3.1.180
   2-methylbutanoyl-CoA(4-) + acyl carrier protein <-> 2-methylbutanoyl-ACP,2-methylbutyryl-ACP + Coenzyme A  (cytosol)
   Genes: 702447.3.peg.2704

3. 14-methyl-hexa-decanoyl-ACP[acyl-carrier-protein] transferase, EC 2.3.1.180
   14-methyl-hexa-decanoyl-ACP + Coenzyme A <-> acyl carrier protein + fa12coa,Anteiso-C17:0 CoA Anteisoheptadecanoyl-CoA  (cytosol)
   Genes: 702447.3.peg.2704

4. 12-methyl-tetra-decanoyl-ACP[acyl-carrier-protein] transferase, EC 2.3.1.180
   12-methyl-tetra-decanoyl-ACP + Coenzyme A <-> acyl carrier protein + fa4coa,Anteiso-C15:0 CoA Anteisopentadecanoyl-CoA  (cytosol)
   Genes: 702447.3.peg.2704

5. 2-methylpropionyl-CoA[acyl-carrier-protein] transferase, EC 2.3.1.180
   acyl carrier protein + isobutyryl-CoA(4-) <-> 2-methylpropionyl-ACP,isobutyryl-ACP + Coenzyme A  (cytosol)
   Genes: 702447.3.peg.2704

6. 14-methyl-pentadecanoyl-ACP[acyl-carrier-protein] transferase, EC 2.3.1.180
   14-methyl-pentadecanoyl-ACP + Coenzyme A <-> acyl carrier protein + fa6coa,Iso-C16:0 CoA Isohexadecanoyl-CoA  (cytosol)
   Genes: 702447.3.peg.2704

7. 15-methyl-hexa-decanoyl-ACP[acyl-carrier-protein] transferase, EC 2.3.1.180
   15-methyl-hexa-decanoyl-ACP + Coenzyme A <-> acyl carrier protein + fa11coa, Iso-C17:0 CoA Isoheptadecanoyl-CoA  (cytosol)
   Genes: 702447.3.peg.2704

8. 13-methyl-tetra-decanoyl-ACP[acyl-carrier-protein] transferase, EC 2.3.1.180
   13-methyl-tetra-decanoyl-ACP + Coenzyme A <-> acyl carrier protein + fa3coa,Iso-C15:0 CoA Isopentadecanoyl-CoA  (cytosol)
   Genes: 702447.3.peg.2704

9. 12-methyl-tridecanoyl-ACP[acyl-carrier-protein] transferase, EC 2.3.1.180
   12-methyl-tridecanoyl-ACP + Coenzyme A <-> acyl carrier protein + fa1coa,Iso-C14:0 CoA Isotetradecanoyl-CoA  (cytosol)
   Genes: 702447.3.peg.2704

10. 3-methylbutanoyl-CoA[acyl-carrier-protein] transferase, EC 2.3.1.180
   acyl carrier protein + Isovaleryl-CoA <-> 3-methylbutanoyl-ACP,isovaleryl-ACP + Coenzyme A  (cytosol)
   Genes: 702447.3.peg.2704

11. hexadecanoyl-ACP[acyl-carrier-protein] transferase, EC 2.3.1.180
   Coenzyme A + Palmitoyl-ACP (n-C16:0ACP) <-> acyl carrier protein + Palmitoyl-CoA (n-C16:0CoA)  (cytosol)
   Genes: 702447.3.peg.2704

12. stearyl-ACP[acyl-carrier-protein] transferase, EC 2.3.1.180
   Coenzyme A + Octadecanoyl-ACP (n-C18:0ACP) <-> acyl carrier protein + Stearoyl-CoA (n-C18:0CoA)  (cytosol)
   Genes: 702447.3.peg.2704

13. tetradecanoyl-ACP[acyl-carrier-protein] transferase, EC 2.3.1.180
   Coenzyme A + Myristoyl-ACP (n-C14:0ACP) <-> acyl carrier protein + Tetradecanoyl-CoA (n-C14:0CoA)  (cytosol)
   Genes: 702447.3.peg.2704

14. myristoyl-1-acylglycerol-3-phosphate O-acyltransferase, EC 2.3.1.51
   1-tetradecanoyl-sn-glycerol 3-phosphate + Tetradecanoyl-CoA (n-C14:0CoA) -> Coenzyme A + 1,2-ditetradecanoyl-sn-glycerol 3-phosphate  (cytosol)
   Genes: 702447.3.peg.1476 or 702447.3.peg.371

15. CDP-diacylglycerol synthetase (n-C14:0), EC 2.7.7.41
   CTP + proton + 1,2-ditetradecanoyl-sn-glycerol 3-phosphate -> CDP-1,2-ditetradecanoylglycerol + Diphosphate  (cytosol)
   Genes: 702447.3.peg.1475 and 702447.3.peg.206

16. Phosphatidylglycerol synthase (n-C14:0), EC 2.7.8.5
   CDP-1,2-ditetradecanoylglycerol + Glycerol 3-phosphate -> CMP + proton + Phosphatidylglycerophosphate (ditetradecanoyl, n-C14:0)  (cytosol)
   Genes: 702447.3.peg.1243 and 702447.3.peg.1474

17. phosphatidylglycerol phosphate phosphatase (n-C14:0), EC 3.1.3.27
   Water + Phosphatidylglycerophosphate (ditetradecanoyl, n-C14:0) -> Phosphatidylglycerol (ditetradecanoyl, n-C14:0) + hydrogenphosphate  (cytosol)
   Genes: 702447.3.peg.1241

18. myristoyl-cardiolipin synthase, EC 2.7.8.-
   2 Phosphatidylglycerol (ditetradecanoyl, n-C14:0) <-> cardiolipin (tetratetradecanoyl, n-C14:0) + Glycerol  (cytosol)
   Genes: 702447.3.peg.3871 or 702447.3.peg.443

19. palmitoyl-cardiolipin synthase, EC 2.7.8.-
   2 Phosphatidylglycerol (dihexadecanoyl, n-C16:0) <-> cardiolipin (tetrahexadecanoyl, n-C16:0) + Glycerol  (cytosol)
   Genes: 702447.3.peg.3871 or 702447.3.peg.443

20. stearoyl-cardiolipin synthase, EC 2.7.8.-
   2 Phosphatidylglycerol (dioctadecanoyl, n-C18:0) <-> cardiolipin (tetraoctadecanoyl, n-C18:0) + Glycerol  (cytosol)
   Genes: 702447.3.peg.3871 or 702447.3.peg.443

21. anteisopentadecanoyl-cardiolipin synthase, EC 2.7.8.-
   2 Phosphatidylglycerol (12-methyl-tetradecanoyl, anteiso-C15) <-> cardiolipin (12-methyl-tetradecanoyl, anteiso-C15) + Glycerol  (cytosol)
   Genes: 702447.3.peg.3871 or 702447.3.peg.443

22. anteisoheptadecanoyl-cardiolipin synthase, EC 2.7.8.-
   2 Phosphatidylglycerol (14-methyl-hexadecanoyl, anteiso-C17) <-> cardiolipin (14-methyl-hexadecanoyl, anteiso-C17) + Glycerol  (cytosol)
   Genes: 702447.3.peg.3871 or 702447.3.peg.443

23. isotetradecanoyl-cardiolipin synthase, EC 2.7.8.-
   2 Phosphatidylglycerol (12-methyltridecanoyl, iso-C14) <-> cardiolipin (12-methyl-tridecanoyl, iso-C14) + Glycerol  (cytosol)
   Genes: 702447.3.peg.3871 or 702447.3.peg.443

24. isopentadecanoyl-cardiolipin synthase, EC 2.7.8.-
   2 Phosphatidylglycerol (13-methyltetradecanoyl, iso-C15) <-> cardiolipin (13-methyl-tetradecanoyl, iso-C15) + Glycerol  (cytosol)
   Genes: 702447.3.peg.3871 or 702447.3.peg.443

25. isohexadecanoyl-cardiolipin synthase, EC 2.7.8.-
   2 Phosphatidylglycerol (14-methylpentadecanoyl, iso-C16) <-> cardiolipin (14-methyl-pentadecanoyl, iso-C16) + Glycerol  (cytosol)
   Genes: 702447.3.peg.3871 or 702447.3.peg.443

26. isoheptadecanoyl-cardiolipin synthase, EC 2.7.8.-
   2 Phosphatidylglycerol (15-methyl-hexadecanoyl, iso-C17) <-> cardiolipin (15-methyl-hexadecanoyl, iso-C17) + Glycerol  (cytosol)
   Genes: 702447.3.peg.3871 or 702447.3.peg.443

27. Glycerol Kinase, EC 2.7.1.30
   ATP + Glycerol -> ADP + Glycerol 3-phosphate + proton  (cytosol)

28. Glycerol-3-Phosphate Dehydrogenase (NAD), EC 1.1.1.94
   Glycerol 3-phosphate + Nicotinamide adenine dinucleotide <-> Dihydroxyacetone phosphate + proton + Nicotinamide adenine dinucleotide - reduced  (cytosol)
   Genes: 702447.3.peg.8

29. Alkaline Phosphatase, EC 3.1.3.1
   Dihydroxyacetone phosphate + Water -> glycerone + hydrogenphosphate  (cytosol)
   Genes: 702447.3.peg.1289 or 702447.3.peg.1547 or (702447.3.peg.2431 and 702447.3.peg.412 and 702447.3.peg.413)

30. glycerol-3-phosphate dehydrogenase (NADP), EC 1.1.1.94
   Glycerol 3-phosphate + Nicotinamide adenine dinucleotide phosphate -> Dihydroxyacetone phosphate + proton + Nicotinamide adenine dinucleotide phosphate - reduced  (cytosol)
   Genes: 702447.3.peg.8

31. Phosphatidylglycerol synthase (n-C12:0), EC 2.7.8.5
   CDP-1,2-didodecanoylglycerol + Glycerol 3-phosphate -> CMP + proton + Phosphatidylglycerophosphate (didodecanoyl, n-C12:0)  (cytosol)
   Genes: 702447.3.peg.1243 and 702447.3.peg.1474

32. phosphatidylglycerol phosphate phosphatase (n-C14:0), EC 3.1.3.27
   Water + Phosphatidylglycerophosphate (didodecanoyl, n-C12:0) -> Phosphatidylglycerol (didodecanoyl, n-C12:0) + hydrogenphosphate  (cytosol)
   Genes: 702447.3.peg.1241

33. Phosphatidylglycerol synthase (n-C14:1), EC 2.7.8.5
   CDP-1,2-ditetradec-7-enoylglycerol + Glycerol 3-phosphate -> CMP + proton + Phosphatidylglycerophosphate (ditetradec-7-enoyl, n-C14:1)  (cytosol)
   Genes: 702447.3.peg.1243 and 702447.3.peg.1474

34. phosphatidylglycerol phosphate phosphatase (n-C14:1), EC 3.1.3.27
   Water + Phosphatidylglycerophosphate (ditetradec-7-enoyl, n-C14:1) -> Phosphatidylglycerol (ditetradec-7-enoyl, n-C14:1) + hydrogenphosphate  (cytosol)
   Genes: 702447.3.peg.1241

35. Phosphatidylglycerol synthase (n-C16:0), EC 2.7.8.5
   CDP-1,2-dihexadecanoylglycerol + Glycerol 3-phosphate -> CMP + proton + Phosphatidylglycerophosphate (dihexadecanoyl, n-C16:0)  (cytosol)
   Genes: 702447.3.peg.1243 and 702447.3.peg.1474

36. phosphatidylglycerol phosphate phosphatase (n-C16:0), EC 3.1.3.27
   Water + Phosphatidylglycerophosphate (dihexadecanoyl, n-C16:0) -> Phosphatidylglycerol (dihexadecanoyl, n-C16:0) + hydrogenphosphate  (cytosol)
   Genes: 702447.3.peg.1241

37. Phosphatidylglycerol synthase (n-C16:1), EC 2.7.8.5
   CDP-1,2-dihexadec-9-enoylglycerol + Glycerol 3-phosphate -> CMP + proton + Phosphatidylglycerophosphate (dihexadec-9-enoyl, n-C16:1)  (cytosol)
   Genes: 702447.3.peg.1243 and 702447.3.peg.1474

38. phosphatidylglycerol phosphate phosphatase (n-C16:1), EC 3.1.3.27
   Water + Phosphatidylglycerophosphate (dihexadec-9-enoyl, n-C16:1) -> Phosphatidylglycerol (dihexadec-9-enoyl, n-C16:1) + hydrogenphosphate  (cytosol)
   Genes: 702447.3.peg.1241

39. Phosphatidylglycerol synthase (n-C18:0), EC 2.7.8.5
   CDP-1,2-dioctadecanoylglycerol + Glycerol 3-phosphate -> CMP + proton + Phosphatidylglycerophosphate (dioctadecanoyl, n-C18:0)  (cytosol)
   Genes: 702447.3.peg.1243 and 702447.3.peg.1474

40. phosphatidylglycerol phosphate phosphatase (n-C18:0), EC 3.1.3.27
   Water + Phosphatidylglycerophosphate (dioctadecanoyl, n-C18:0) -> Phosphatidylglycerol (dioctadecanoyl, n-C18:0) + hydrogenphosphate  (cytosol)
   Genes: 702447.3.peg.1241

41. Phosphatidylglycerol synthase (n-C18:1), EC 2.7.8.5
   CDP-1,2-dioctadec-11-enoylglycerol + Glycerol 3-phosphate -> CMP + proton + Phosphatidylglycerophosphate (dioctadec-11-enoyl, n-C18:1)  (cytosol)
   Genes: 702447.3.peg.1243 and 702447.3.peg.1474

42. phosphatidylglycerol phosphate phosphatase (n-C18:1), EC 3.1.3.27
   Water + Phosphatidylglycerophosphate (dioctadec-11-enoyl, n-C18:1) -> Phosphatidylglycerol (dioctadec-11-enoyl, n-C18:1) + hydrogenphosphate  (cytosol)
   Genes: 702447.3.peg.1241

43. anteisopentadecanoyl-CDPdiacylglycerolsn-glycerol-3-phosphate 3-phosphatidyltransferase, EC 2.7.8.5
   CDP-1,2-dianteisopentadecanoylglycerol (12-methyl-tetradecanoyl, anteiso-C15) + Glycerol 3-phosphate -> CMP + proton + Phosphatidylglycerophosphate (12-methyl-tetradecanoyl, anteiso-C15)  (cytosol)
   Genes: 702447.3.peg.1243 and 702447.3.peg.1474

44. anteisopentadecanoyl-Phosphatidylglycerophosphate phosphohydrolase, EC 3.1.3.27
   Water + Phosphatidylglycerophosphate (12-methyl-tetradecanoyl, anteiso-C15) -> Phosphatidylglycerol (12-methyl-tetradecanoyl, anteiso-C15) + hydrogenphosphate  (cytosol)
   Genes: 702447.3.peg.1241

45. anteisoheptadecanoyl-CDPdiacylglycerolsn-glycerol-3-phosphate 3-phosphatidyltransferase, EC 2.7.8.5
   CDP-1,2-dianteisoheptadecanoylglycerol (14-methyl-hexadecanoyl, anteiso-C17) + Glycerol 3-phosphate -> CMP + proton + Phosphatidylglycerophosphate (14-methyl-hexadecanoyl, anteiso-C17)  (cytosol)
   Genes: 702447.3.peg.1243 and 702447.3.peg.1474

46. anteisoheptadecanoyl-Phosphatidylglycerophosphate phosphohydrolase, EC 3.1.3.27
   Water + Phosphatidylglycerophosphate (14-methyl-hexadecanoyl, anteiso-C17) -> Phosphatidylglycerol (14-methyl-hexadecanoyl, anteiso-C17) + hydrogenphosphate  (cytosol)
   Genes: 702447.3.peg.1241

47. isotetradecanoyl-CDPdiacylglycerolsn-glycerol-3-phosphate 3-phosphatidyltransferase, EC 2.7.8.5
   CDP-1,2-diisotetradecanoylglycerol (12-methyl-tridecanoyl, iso-C14) + Glycerol 3-phosphate -> CMP + proton + Phosphatidylglycerophosphate (12-methyltridecanoyl, iso-C14)  (cytosol)
   Genes: 702447.3.peg.1243 and 702447.3.peg.1474

48. isotetradecanoyl-Phosphatidylglycerophosphate phosphohydrolase, EC 3.1.3.27
   Water + Phosphatidylglycerophosphate (12-methyltridecanoyl, iso-C14) -> Phosphatidylglycerol (12-methyltridecanoyl, iso-C14) + hydrogenphosphate  (cytosol)
   Genes: 702447.3.peg.1241

49. isopentadecanoyl-CDPdiacylglycerolsn-glycerol-3-phosphate 3-phosphatidyltransferase, EC 2.7.8.5
   CDP-1,2-diisopentadecanoylglycerol (13-methyl-tetradecanoyl, iso-C15) + Glycerol 3-phosphate -> CMP + proton + Phosphatidylglycerophosphate (13-methyltetradecanoyl, iso-C15)  (cytosol)
   Genes: 702447.3.peg.1243 and 702447.3.peg.1474

50. isopentadecanoyl-Phosphatidylglycerophosphate phosphohydrolase, EC 3.1.3.27
   Water + Phosphatidylglycerophosphate (13-methyltetradecanoyl, iso-C15) -> Phosphatidylglycerol (13-methyltetradecanoyl, iso-C15) + hydrogenphosphate  (cytosol)
   Genes: 702447.3.peg.1241

51. isohexadecanoyl-CDPdiacylglycerolsn-glycerol-3-phosphate 3-phosphatidyltransferase, EC 2.7.8.5
   CDP-1,2-diisohexadecanoylglycerol (14-methyl-pentadecanoyl, iso-C16) + Glycerol 3-phosphate -> CMP + proton + Phosphatidylglycerophosphate (14-methylpentadecanoyl, iso-C16)  (cytosol)
   Genes: 702447.3.peg.1243 and 702447.3.peg.1474

52. isohexadecanoyl-Phosphatidylglycerophosphate phosphohydrolase, EC 3.1.3.27
   Water + Phosphatidylglycerophosphate (14-methylpentadecanoyl, iso-C16) -> Phosphatidylglycerol (14-methylpentadecanoyl, iso-C16) + hydrogenphosphate  (cytosol)
   Genes: 702447.3.peg.1241

53. isoheptadecanoyl-CDPdiacylglycerolsn-glycerol-3-phosphate 3-phosphatidyltransferase, EC 2.7.8.5
   CDP-1,2-diisoheptadecanoylglycerol (15-methyl-hexadecanoyl, iso-C17) + Glycerol 3-phosphate -> CMP + proton + Phosphatidylglycerophosphate (15-methyl-hexadecanoyl, iso-C17)  (cytosol)
   Genes: 702447.3.peg.1243 and 702447.3.peg.1474

54. isoheptadecanoyl-Phosphatidylglycerophosphate phosphohydrolase, EC 3.1.3.27
   Water + Phosphatidylglycerophosphate (15-methyl-hexadecanoyl, iso-C17) -> Phosphatidylglycerol (15-methyl-hexadecanoyl, iso-C17) + hydrogenphosphate  (cytosol)
   Genes: 702447.3.peg.1241

55. Phosphatidylserine syntase (n-C14:0), EC 2.7.8.8
   CDP-1,2-ditetradecanoylglycerol + L-serine -> CMP + proton + phosphatidylserine (ditetradecanoyl, n-C14:0)  (cytosol)
   Genes: 702447.3.peg.3325 and 702447.3.peg.3326

56. Phosphatidylserine decarboxylase (n-C14:0), EC 4.1.1.65
   proton + phosphatidylserine (ditetradecanoyl, n-C14:0) -> Carbon dioxide + phosphatidylethanolamine (ditetradecanoyl, n-C14:0)  (cytosol)
   Genes: 702447.3.peg.3327

57. stearoyl-1-acylglycerol-3-phosphate O-acyltransferase, EC 2.3.1.51
   1-octadecanoyl-sn-glycerol 3-phosphate + Stearoyl-CoA (n-C18:0CoA) -> Coenzyme A + 1,2-dioctadecanoyl-sn-glycerol 3-phosphate  (cytosol)
   Genes: 702447.3.peg.1476 or 702447.3.peg.371

58. CDP-diacylglycerol synthetase (n-C18:0), EC 2.7.7.41
   CTP + proton + 1,2-dioctadecanoyl-sn-glycerol 3-phosphate -> CDP-1,2-dioctadecanoylglycerol + Diphosphate  (cytosol)
   Genes: 702447.3.peg.1475 and 702447.3.peg.206

59. Phosphatidylserine syntase (n-C18:0), EC 2.7.8.8
   CDP-1,2-dioctadecanoylglycerol + L-serine -> CMP + proton + phosphatidylserine (dioctadecanoyl, n-C18:0)  (cytosol)
   Genes: 702447.3.peg.3325 and 702447.3.peg.3326

60. Phosphatidylserine decarboxylase (n-C18:0), EC 4.1.1.65
   proton + phosphatidylserine (dioctadecanoyl, n-C18:0) -> Carbon dioxide + phosphatidylethanolamine (dioctadecanoyl, n-C18:0)  (cytosol)
   Genes: 702447.3.peg.3327

61. palmitoyl-1-acylglycerol-3-phosphate O-acyltransferase, EC 2.3.1.51
   1-hexadecanoyl-sn-glycerol 3-phosphate + Palmitoyl-CoA (n-C16:0CoA) -> Coenzyme A + 1,2-dihexadecanoyl-sn-glycerol 3-phosphate  (cytosol)
   Genes: 702447.3.peg.1476 or 702447.3.peg.371

62. CDP-diacylglycerol synthetase (n-C16:0), EC 2.7.7.41
   CTP + proton + 1,2-dihexadecanoyl-sn-glycerol 3-phosphate -> CDP-1,2-dihexadecanoylglycerol + Diphosphate  (cytosol)
   Genes: 702447.3.peg.1475 and 702447.3.peg.206

63. Phosphatidylserine syntase (n-C16:0), EC 2.7.8.8
   CDP-1,2-dihexadecanoylglycerol + L-serine -> CMP + proton + phosphatidylserine (dihexadecanoyl, n-C16:0)  (cytosol)
   Genes: 702447.3.peg.3325 and 702447.3.peg.3326

64. Phosphatidylserine decarboxylase (n-C16:0), EC 4.1.1.65
   proton + phosphatidylserine (dihexadecanoyl, n-C16:0) -> Carbon dioxide + phosphatidylethanolamine (dihexadecanoyl, n-C16:0)  (cytosol)
   Genes: 702447.3.peg.3327

65. isotetradecanoyl-1-acylglycerol-3-phosphate O-acyltransferase, EC 2.3.1.51
   1-isotetradecanoyl-sn-glycerol 3-phosphate (12-methyl-tridecanoyl, iso-C14) + fa1coa,Iso-C14:0 CoA Isotetradecanoyl-CoA -> Coenzyme A + proton + 1,2-diisotetradecanoyl-sn-glycerol 3-phosphate (12-methyl-tridecanoyl, iso-C14)  (cytosol)
   Genes: 702447.3.peg.1476 or 702447.3.peg.371

66. isotetradecanoyl-phosphatidate cytidylyltransferase, EC 2.7.7.41
   CTP + proton + 1,2-diisotetradecanoyl-sn-glycerol 3-phosphate (12-methyl-tridecanoyl, iso-C14) -> CDP-1,2-diisotetradecanoylglycerol (12-methyl-tridecanoyl, iso-C14) + Diphosphate  (cytosol)
   Genes: 702447.3.peg.1475 and 702447.3.peg.206

67. isotetradecanoyl-CDPdiacylglycerol-serine O-phosphatidyltransferase, EC 2.7.8.8
   CDP-1,2-diisotetradecanoylglycerol (12-methyl-tridecanoyl, iso-C14) + L-serine -> CMP + proton + Phosphatidylserine (12-methyl-tridecanoyl, iso-C14)  (cytosol)
   Genes: 702447.3.peg.3325 and 702447.3.peg.3326

68. isotetradecanoyl-phosphatidylserine decarboxylase, EC 4.1.1.65
   proton + Phosphatidylserine (12-methyl-tridecanoyl, iso-C14) -> Carbon dioxide + Phosphatidylethanolamine (12-methyl-tridecanoyl, iso-C14)  (cytosol)
   Genes: 702447.3.peg.3327

69. isopentadecanoyl-1-acylglycerol-3-phosphate O-acyltransferase, EC 2.3.1.51
   1-isopentadecanoyl-sn-glycerol 3-phosphate (13-methyl-tetradecanoyl, iso-C15) + fa3coa,Iso-C15:0 CoA Isopentadecanoyl-CoA -> Coenzyme A + proton + 1,2-diisopentadecanoyl-sn-glycerol 3-phosphate (13-methyl-tetradecanoyl, iso-C15)  (cytosol)
   Genes: 702447.3.peg.1476 or 702447.3.peg.371

70. isopentadecanoyl-phosphatidate cytidylyltransferase, EC 2.7.7.41
   CTP + proton + 1,2-diisopentadecanoyl-sn-glycerol 3-phosphate (13-methyl-tetradecanoyl, iso-C15) -> CDP-1,2-diisopentadecanoylglycerol (13-methyl-tetradecanoyl, iso-C15) + Diphosphate  (cytosol)
   Genes: 702447.3.peg.1475 and 702447.3.peg.206

71. isopentadecanoyl-CDPdiacylglycerol-serine O-phosphatidyltransferase, EC 2.7.8.8
   CDP-1,2-diisopentadecanoylglycerol (13-methyl-tetradecanoyl, iso-C15) + L-serine -> CMP + proton + Phosphatidylserine (13-methyl-tetradecanoyl, iso-C15)  (cytosol)
   Genes: 702447.3.peg.3325 and 702447.3.peg.3326

72. isopentadecanoyl-phosphatidylserine decarboxylase, EC 4.1.1.65
   proton + Phosphatidylserine (13-methyl-tetradecanoyl, iso-C15) -> Carbon dioxide + Phosphatidylethanolamine (13-methyl-tetradecanoyl, iso-C15)  (cytosol)
   Genes: 702447.3.peg.3327

73. isoheptadecanoyl-1-acylglycerol-3-phosphate O-acyltransferase, EC 2.3.1.51
   1-isoheptadecanoyl-sn-glycerol 3-phosphate (15-methyl-hexadecanoyl, iso-C17) + fa11coa, Iso-C17:0 CoA Isoheptadecanoyl-CoA -> Coenzyme A + 1,2-diisoheptadecanoyl-sn-glycerol 3-phosphate (15-methyl-hexadecanoyl, iso-C17)  (cytosol)
   Genes: 702447.3.peg.1476 or 702447.3.peg.371

74. isoheptadecanoyl-phosphatidate cytidylyltransferase, EC 2.7.7.41
   CTP + proton + 1,2-diisoheptadecanoyl-sn-glycerol 3-phosphate (15-methyl-hexadecanoyl, iso-C17) -> CDP-1,2-diisoheptadecanoylglycerol (15-methyl-hexadecanoyl, iso-C17) + Diphosphate  (cytosol)
   Genes: 702447.3.peg.1475 and 702447.3.peg.206

75. isoheptadecanoyl-CDPdiacylglycerol-serine O-phosphatidyltransferase, EC 2.7.8.8
   CDP-1,2-diisoheptadecanoylglycerol (15-methyl-hexadecanoyl, iso-C17) + L-serine -> CMP + proton + Phosphatidylserine (15-methyl-hexadecanoyl, iso-C17)  (cytosol)
   Genes: 702447.3.peg.3325 and 702447.3.peg.3326

76. isoheptadecanoyl-phosphatidylserine decarboxylase, EC 4.1.1.65
   proton + Phosphatidylserine (15-methyl-hexadecanoyl, iso-C17) -> Carbon dioxide + Phosphatidylethanolamine (15-methyl-hexadecanoyl, iso-C17)  (cytosol)
   Genes: 702447.3.peg.3327

77. isohexadecanoyl-1-acylglycerol-3-phosphate O-acyltransferase, EC 2.3.1.51
   1-isohexadecanoyl-sn-glycerol 3-phosphate (14-methyl-pentadecanoyl, iso-C16) + fa6coa,Iso-C16:0 CoA Isohexadecanoyl-CoA -> Coenzyme A + proton + 1,2-diisohexadecanoyl-sn-glycerol 3-phosphate (14-methyl-pentadecanoyl, iso-C16)  (cytosol)
   Genes: 702447.3.peg.1476 or 702447.3.peg.371

78. isohexadecanoyl-phosphatidate cytidylyltransferase, EC 2.7.7.41
   CTP + proton + 1,2-diisohexadecanoyl-sn-glycerol 3-phosphate (14-methyl-pentadecanoyl, iso-C16) -> CDP-1,2-diisohexadecanoylglycerol (14-methyl-pentadecanoyl, iso-C16) + Diphosphate  (cytosol)
   Genes: 702447.3.peg.1475 and 702447.3.peg.206

79. isohexadecanoyl-CDPdiacylglycerol-serine O-phosphatidyltransferase, EC 2.7.8.8
   CDP-1,2-diisohexadecanoylglycerol (14-methyl-pentadecanoyl, iso-C16) + L-serine -> CMP + proton + Phosphatidylserine (14-methyl-pentadecanoyl, iso-C16)  (cytosol)
   Genes: 702447.3.peg.3325 and 702447.3.peg.3326

80. isohexadecanoyl-phosphatidylserine decarboxylase, EC 4.1.1.65
   proton + Phosphatidylserine (14-methyl-pentadecanoyl, iso-C16) -> Carbon dioxide + Phosphatidylethanolamine (14-methyl-pentadecanoyl, iso-C16)  (cytosol)
   Genes: 702447.3.peg.3327

81. anteisopentadecanoyl-1-acylglycerol-3-phosphate O-acyltransferase, EC 2.3.1.51
   1-anteisopentadecanoyl-sn-glycerol 3-phosphate (12-methyl-tetradecanoyl, anteiso-C15) + fa4coa,Anteiso-C15:0 CoA Anteisopentadecanoyl-CoA -> Coenzyme A + proton + 1,2-dianteisopentadecanoyl-sn-glycerol 3-phosphate (12-methyl-tetradecanoyl, anteiso-C15)  (cytosol)
   Genes: 702447.3.peg.1476 or 702447.3.peg.371

82. anteisopentadecanoyl-phosphatidate cytidylyltransferase, EC 2.7.7.41
   CTP + proton + 1,2-dianteisopentadecanoyl-sn-glycerol 3-phosphate (12-methyl-tetradecanoyl, anteiso-C15) -> CDP-1,2-dianteisopentadecanoylglycerol (12-methyl-tetradecanoyl, anteiso-C15) + Diphosphate  (cytosol)
   Genes: 702447.3.peg.1475 and 702447.3.peg.206

83. anteisopentadecanoyl-CDPdiacylglycerol-serine O-phosphatidyltransferase, EC 2.7.8.8
   CDP-1,2-dianteisopentadecanoylglycerol (12-methyl-tetradecanoyl, anteiso-C15) + L-serine -> CMP + proton + Phosphatidylserine (12-methyl-tetradecanoyl, anteiso-C15)  (cytosol)
   Genes: 702447.3.peg.3325 and 702447.3.peg.3326

84. anteisopentadecanoyl-phosphatidylserine decarboxylase, EC 4.1.1.65
   proton + Phosphatidylserine (12-methyl-tetradecanoyl, anteiso-C15) -> Carbon dioxide + Phosphatidylethanolamine (12-methyl-tetradecanoyl, anteiso-C15)  (cytosol)
   Genes: 702447.3.peg.3327

85. anteisoheptadecanoyl-1-acylglycerol-3-phosphate O-acyltransferase, EC 2.3.1.51
   1-anteisoheptadecanoyl-sn-glycerol 3-phosphate (14-methyl-hexadecanoyl, anteiso-C17) + fa12coa,Anteiso-C17:0 CoA Anteisoheptadecanoyl-CoA -> Coenzyme A + 1,2-dianteisoheptadecanoyl-sn-glycerol 3-phosphate (14-methyl-hexadecanoyl, anteiso-C17)  (cytosol)
   Genes: 702447.3.peg.1476 or 702447.3.peg.371

86. anteisoheptadecanoyl-phosphatidate cytidylyltransferase, EC 2.7.7.41
   CTP + proton + 1,2-dianteisoheptadecanoyl-sn-glycerol 3-phosphate (14-methyl-hexadecanoyl, anteiso-C17) -> CDP-1,2-dianteisoheptadecanoylglycerol (14-methyl-hexadecanoyl, anteiso-C17) + Diphosphate  (cytosol)
   Genes: 702447.3.peg.1475 and 702447.3.peg.206

87. anteisoheptadecanoyl-CDPdiacylglycerol-serine O-phosphatidyltransferase, EC 2.7.8.8
   CDP-1,2-dianteisoheptadecanoylglycerol (14-methyl-hexadecanoyl, anteiso-C17) + L-serine -> CMP + proton + Phosphatidylserine (14-methyl-hexadecanoyl, anteiso-C17)  (cytosol)
   Genes: 702447.3.peg.3325 and 702447.3.peg.3326

88. anteisoheptadecanoyl-phosphatidylserine decarboxylase, EC 4.1.1.65
   proton + Phosphatidylserine (14-methyl-hexadecanoyl, anteiso-C17) -> Carbon dioxide + Phosphatidylethanolamine (14-methyl-hexadecanoyl, anteiso-C17)  (cytosol)
   Genes: 702447.3.peg.3327

89. CDP-diacylglycerol synthetase (n-C12:0), EC 2.7.7.41
   CTP + proton + 1,2-didodecanoyl-sn-glycerol 3-phosphate -> CDP-1,2-didodecanoylglycerol + Diphosphate  (cytosol)
   Genes: 702447.3.peg.1475 and 702447.3.peg.206

90. Phosphatidylserine syntase (n-C12:0), EC 2.7.8.8
   CDP-1,2-didodecanoylglycerol + L-serine -> CMP + proton + phosphatidylserine (didodecanoyl, n-C12:0)  (cytosol)
   Genes: 702447.3.peg.3325 and 702447.3.peg.3326

91. Phosphatidylserine decarboxylase (n-C12:0), EC 4.1.1.65
   proton + phosphatidylserine (didodecanoyl, n-C12:0) -> Carbon dioxide + phosphatidylethanolamine (didodecanoyl, n-C12:0)  (cytosol)
   Genes: 702447.3.peg.3327

92. 1-tetradecanoyl-sn-glycerol 3-phosphate O-acyltransferase (n-C14:0), EC 2.3.1.51
   1-tetradecanoyl-sn-glycerol 3-phosphate + Myristoyl-ACP (n-C14:0ACP) -> acyl carrier protein + 1,2-ditetradecanoyl-sn-glycerol 3-phosphate  (cytosol)
   Genes: 702447.3.peg.1476 or 702447.3.peg.371

93. 1-tetradec-7-enoyl-sn-glycerol 3-phosphate O-acyltransferase (n-C14:1), EC 2.3.1.51
   1-tetradec-7-enoyl-sn-glycerol 3-phosphate + cis-tetradec-7-enoyl-[acyl-carrier protein] (n-C14:1) -> acyl carrier protein + 1,2-ditetradec-7-enoyl-sn-glycerol 3-phosphate  (cytosol)
   Genes: 702447.3.peg.1476 or 702447.3.peg.371

94. CDP-diacylglycerol synthetase (n-C14:1), EC 2.7.7.41
   CTP + proton + 1,2-ditetradec-7-enoyl-sn-glycerol 3-phosphate -> CDP-1,2-ditetradec-7-enoylglycerol + Diphosphate  (cytosol)
   Genes: 702447.3.peg.1475 and 702447.3.peg.206

95. Phosphatidylserine syntase (n-C14:1), EC 2.7.8.8
   CDP-1,2-ditetradec-7-enoylglycerol + L-serine -> CMP + proton + phosphatidylserine (ditetradec-7-enoyl, n-C14:1)  (cytosol)
   Genes: 702447.3.peg.3325 and 702447.3.peg.3326

96. Phosphatidylserine decarboxylase (n-C14:1), EC 4.1.1.65
   proton + phosphatidylserine (ditetradec-7-enoyl, n-C14:1) -> Carbon dioxide + phosphatidylethanolamine (ditetradec-7-enoyl, n-C14:1)  (cytosol)
   Genes: 702447.3.peg.3327

97. 1-hexadecanoyl-sn-glycerol 3-phosphate O-acyltransferase (n-C16:0), EC 2.3.1.51
   1-hexadecanoyl-sn-glycerol 3-phosphate + Palmitoyl-ACP (n-C16:0ACP) -> acyl carrier protein + 1,2-dihexadecanoyl-sn-glycerol 3-phosphate  (cytosol)
   Genes: 702447.3.peg.1476 or 702447.3.peg.371

98. 1-hexadec-7-enoyl-sn-glycerol 3-phosphate O-acyltransferase (n-C16:1), EC 2.3.1.51
   1-hexadec-9-enoyl-sn-glycerol 3-phosphate + cis-hexadec-9-enoyl-[acyl-carrier protein] (n-C16:1) -> acyl carrier protein + 1,2-dihexadec-9-enoyl-sn-glycerol 3-phosphate  (cytosol)
   Genes: 702447.3.peg.1476 or 702447.3.peg.371

99. CDP-diacylglycerol synthetase (n-C16:1), EC 2.7.7.41
   CTP + proton + 1,2-dihexadec-9-enoyl-sn-glycerol 3-phosphate -> CDP-1,2-dihexadec-9-enoylglycerol + Diphosphate  (cytosol)
   Genes: 702447.3.peg.1475 and 702447.3.peg.206

100. Phosphatidylserine syntase (n-C16:1), EC 2.7.8.8
   CDP-1,2-dihexadec-9-enoylglycerol + L-serine -> CMP + proton + phosphatidylserine (dihexadec-9-enoyl, n-C16:1)  (cytosol)
   Genes: 702447.3.peg.3325 and 702447.3.peg.3326

101. Phosphatidylserine decarboxylase (n-C16:1), EC 4.1.1.65
   proton + phosphatidylserine (dihexadec-9-enoyl, n-C16:1) -> Carbon dioxide + phosphatidylethanolamine (dihexadec-9enoyl, n-C16:1)  (cytosol)
   Genes: 702447.3.peg.3327

102. 1-octadecanoyl-sn-glycerol 3-phosphate O-acyltransferase (n-C18:0), EC 2.3.1.51
   1-octadecanoyl-sn-glycerol 3-phosphate + Octadecanoyl-ACP (n-C18:0ACP) -> acyl carrier protein + 1,2-dioctadecanoyl-sn-glycerol 3-phosphate  (cytosol)
   Genes: 702447.3.peg.1476 or 702447.3.peg.371

103. 1-octadec-7-enoyl-sn-glycerol 3-phosphate O-acyltransferase (n-C18:1), EC 2.3.1.51
   1-octadec-11-enoyl-sn-glycerol 3-phosphate + cis-octadec-11-enoyl-[acyl-carrier protein] (n-C18:1) -> acyl carrier protein + 1,2-dioctadec-11-enoyl-sn-glycerol 3-phosphate  (cytosol)
   Genes: 702447.3.peg.1476 or 702447.3.peg.371

104. CDP-diacylglycerol synthetase (n-C18:1), EC 2.7.7.41
   CTP + proton + 1,2-dioctadec-11-enoyl-sn-glycerol 3-phosphate -> CDP-1,2-dioctadec-11-enoylglycerol + Diphosphate  (cytosol)
   Genes: 702447.3.peg.1475 and 702447.3.peg.206

105. Phosphatidylserine syntase (n-C18:1), EC 2.7.8.8
   CDP-1,2-dioctadec-11-enoylglycerol + L-serine -> CMP + proton + phosphatidylserine (dioctadec-11-enoyl, n-C18:1)  (cytosol)
   Genes: 702447.3.peg.3325 and 702447.3.peg.3326

106. Phosphatidylserine decarboxylase (n-C18:1), EC 4.1.1.65
   proton + phosphatidylserine (dioctadec-11-enoyl, n-C18:1) -> Carbon dioxide + phosphatidylethanolamine (dioctadec-11-enoyl, n-C18:1)  (cytosol)
   Genes: 702447.3.peg.3327

107. 6-carboxyhexanoate-CoA ligase, EC 6.2.1.14
   ATP + Coenzyme A + Pimelate -> AMP + Pimeloyl-CoA + Diphosphate  (cytosol)

108. Glycerophosphodiester Phosphodiesterase (Glycerophosphocholine), EC 3.1.4.2, 3.1.4.46
   sn-Glycero-3-phosphocholine + Water -> Choline + Glycerol 3-phosphate + proton  (cytosol)
   Genes: (702447.3.peg.115 and 702447.3.peg.3434 and 702447.3.peg.4637) or (702447.3.peg.3444 and 702447.3.peg.897) or (702447.3.peg.3628 and 702447.3.peg.4135) or (702447.3.peg.4141 and 702447.3.peg.4734)

109. Glycerophosphodiester phosphodiesterase (Glycerophosphoethanolamine), EC 3.1.4.46
   sn-Glycero-3-phosphoethanolamine + Water -> Ethanolamine + Glycerol 3-phosphate + proton  (cytosol)
   Genes: (702447.3.peg.115 and 702447.3.peg.3434 and 702447.3.peg.4637) or (702447.3.peg.3444 and 702447.3.peg.897) or (702447.3.peg.3628 and 702447.3.peg.4135) or (702447.3.peg.4141 and 702447.3.peg.4734)

110. Glycerophosphodiester phosphodiesterase (Glycerophosphoglycerol), EC 3.1.4.46
   Glycerophosphoglycerol + Water -> Glycerol 3-phosphate + Glycerol + proton  (cytosol)
   Genes: (702447.3.peg.115 and 702447.3.peg.3434 and 702447.3.peg.4637) or (702447.3.peg.3444 and 702447.3.peg.897) or (702447.3.peg.3628 and 702447.3.peg.4135) or (702447.3.peg.4141 and 702447.3.peg.4734)

Genes: 702447.3.peg.2704, 702447.3.peg.1476, 702447.3.peg.371, 702447.3.peg.1289, 702447.3.peg.1547, 702447.3.peg.2431, 702447.3.peg.412, 702447.3.peg.413, 702447.3.peg.3871, 702447.3.peg.443, 702447.3.peg.1475, 702447.3.peg.206, 702447.3.peg.8, 702447.3.peg.115, 702447.3.peg.3434, 702447.3.peg.4637, 702447.3.peg.3444, 702447.3.peg.897, 702447.3.peg.3628, 702447.3.peg.4135, 702447.3.peg.4141, 702447.3.peg.4734, 702447.3.peg.1241, 702447.3.peg.1243, 702447.3.peg.1474, 702447.3.peg.3327, 702447.3.peg.3325, 702447.3.peg.3326